Model Exported from COBRA Toolbox (emilpaulitz/PCM): SLIME pseudo reaction (part 2 of 2)
Organism: an organism or community that the file does not name
210 reactions.

- [GL0301] TG(18:1(9Z)/18:2(9Z,12Z)/18:0) [plastoglobuli] => FA 18:0 chain [chloroplast] + FA 18:1(9Z) chain [chloroplast] + FA 18:2(9Z,12Z) chain [chloroplast] + TG backbone [chloroplast]. SLIME reaction, no gene assigned.
- [GL0301] TG(18:2(9Z,12Z)/18:2(9Z,12Z)/18:0) [plastoglobuli] => FA 18:0 chain [chloroplast] + 2 FA 18:2(9Z,12Z) chain [chloroplast] + TG backbone [chloroplast]. SLIME reaction, no gene assigned.
- [GL0301] TG(18:1(9Z)/18:2(9Z,12Z)/18:1(9Z)) [plastoglobuli] => 2 FA 18:1(9Z) chain [chloroplast] + FA 18:2(9Z,12Z) chain [chloroplast] + TG backbone [chloroplast]. SLIME reaction, no gene assigned.
- [GL0301] TG(18:2(9Z,12Z)/18:3(9Z,12Z,15Z)/18:0) [plastoglobuli] => FA 18:0 chain [chloroplast] + FA 18:2(9Z,12Z) chain [chloroplast] + FA 18:3(9Z,12Z,15Z) chain [chloroplast] + TG backbone [chloroplast]. SLIME reaction, no gene assigned.
- [GL0301] TG(18:1(9Z)_18:2(9Z,12Z)_18:2(9Z,12Z)) [plastoglobuli] => FA 18:1(9Z) chain [chloroplast] + 2 FA 18:2(9Z,12Z) chain [chloroplast] + TG backbone [chloroplast]. SLIME reaction, no gene assigned.
- [GL0301] TG(18:3(9Z,12Z,15Z)/18:3(9Z,12Z,15Z)/18:0) [plastoglobuli] => FA 18:0 chain [chloroplast] + 2 FA 18:3(9Z,12Z,15Z) chain [chloroplast] + TG backbone [chloroplast]. SLIME reaction, no gene assigned.
- [GL0301] TG(18:1(9Z)_18:2(9Z,12Z)_18:3(9Z,12Z,15Z)) [plastoglobuli] => FA 18:1(9Z) chain [chloroplast] + FA 18:2(9Z,12Z) chain [chloroplast] + FA 18:3(9Z,12Z,15Z) chain [chloroplast] + TG backbone [chloroplast]. SLIME reaction, no gene assigned.
- [GL0301] TG(18:2(9Z,12Z)/18:2(9Z,12Z)/18:2(9Z,12Z)) [plastoglobuli] => 3 FA 18:2(9Z,12Z) chain [chloroplast] + TG backbone [chloroplast]. SLIME reaction, no gene assigned.
- [GL0301] TG(18:3(9Z,12Z,15Z)/18:3(9Z,12Z,15Z)/18:1(9Z)) [plastoglobuli] => FA 18:1(9Z) chain [chloroplast] + 2 FA 18:3(9Z,12Z,15Z) chain [chloroplast] + TG backbone [chloroplast]. SLIME reaction, no gene assigned.
- [GL0301] TG(18:2(9Z,12Z)_18:2(9Z,12Z)_18:3(9Z,12Z,15Z)) [plastoglobuli] => 2 FA 18:2(9Z,12Z) chain [chloroplast] + FA 18:3(9Z,12Z,15Z) chain [chloroplast] + TG backbone [chloroplast]. SLIME reaction, no gene assigned.
- [GL0301] TG(18:2(9Z,12Z)_18:3(9Z,12Z,15Z)_18:3(9Z,12Z,15Z)) [plastoglobuli] => FA 18:2(9Z,12Z) chain [chloroplast] + 2 FA 18:3(9Z,12Z,15Z) chain [chloroplast] + TG backbone [chloroplast]. SLIME reaction, no gene assigned.
- [GL0301] TG(18:3(9Z,12Z,15Z)/18:3(9Z,12Z,15Z)/18:3(9Z,12Z,15Z)) [plastoglobuli] => 3 FA 18:3(9Z,12Z,15Z) chain [chloroplast] + TG backbone [chloroplast]. SLIME reaction, no gene assigned.
- [GP1301] CDP-DG(18:1(9Z)/16:0), prokaryotic [chloroplastMembrane] => FA 16:0 chain [chloroplast] + FA 18:1(9Z) chain [chloroplast] + CDP-DG C34 backbone [chloroplast]. SLIME reaction, no gene assigned.
- [FA0101] FA 16:1(7Z) [chloroplastMembrane] => FA 16:1(7Z) chain [chloroplast] + fatty acid backbone [chloroplast]. SLIME reaction, no gene assigned.
- [FA0101] FA 16:2(7Z,10Z) [chloroplastMembrane] => FA 16:2(7Z,10Z) chain [chloroplast] + fatty acid backbone [chloroplast]. SLIME reaction, no gene assigned.
- [FA0101] FA 16:3(7Z,10Z,13Z) [chloroplastMembrane] => FA 16:3(7Z,10Z,13Z) chain [chloroplast] + fatty acid backbone [chloroplast]. SLIME reaction, no gene assigned.
- [FA0101] FA 18:2(9Z,12Z) [chloroplastMembrane] => FA 18:2(9Z,12Z) chain [chloroplast] + fatty acid backbone [chloroplast]. SLIME reaction, no gene assigned.
- [FA0101] FA 18:3(9Z,12Z,15Z) [chloroplastMembrane] => FA 18:3(9Z,12Z,15Z) chain [chloroplast] + fatty acid backbone [chloroplast]. SLIME reaction, no gene assigned.
- [GP1001] PA(18:1(9Z)/16:0), prokaryotic [chloroplastMembrane] => FA 16:0 chain [chloroplast] + FA 18:1(9Z) chain [chloroplast] + PA backbone [chloroplast]. SLIME reaction, no gene assigned.
- PA backbone + PA backbone + PA backbone => PA backbone in the chloroplast. SLIME reaction, no gene assigned.
- [GP1001] PA(16:0/18:2(9Z,12Z)), eukaryotic [chloroplastMembrane] => FA 16:0 chain [chloroplast] + FA 18:2(9Z,12Z) chain [chloroplast] + PA backbone [chloroplast]. SLIME reaction, no gene assigned.
- [GP0101] PC(16:0/18:2(9Z,12Z)) [outerChloroplastEnvelopeMembrane] => FA 16:0 chain [chloroplast] + FA 18:2(9Z,12Z) chain [chloroplast] + PC backbone [chloroplast]. SLIME reaction, no gene assigned.
- PC backbone + PC backbone => PC backbone in the chloroplast. SLIME reaction, no gene assigned.
- [GP0101] PC(18:1(9Z)_18:2(9Z,12Z)) [outerChloroplastEnvelopeMembrane] => FA 18:1(9Z) chain [chloroplast] + FA 18:2(9Z,12Z) chain [chloroplast] + PC backbone [chloroplast]. SLIME reaction, no gene assigned.
- [GP0101] PC(18:2(9Z,12Z)/18:2(9Z,12Z)) [outerChloroplastEnvelopeMembrane] => 2 FA 18:2(9Z,12Z) chain [chloroplast] + PC backbone [chloroplast]. SLIME reaction, no gene assigned.
- [PR010401] Chlorophyll_a => Chlorophyll backbone + Chlorophyll-a chain + Phytyl chain in the chloroplast. SLIME reaction, no gene assigned.
- [PR010401] Chlorophyll_b => Chlorophyll backbone + Chlorophyll-b chain + Phytyl chain in the chloroplast. SLIME reaction, no gene assigned.
- [GL0201] DG(16:0/16:0) [chloroplastMembrane] => 2 FA 16:0 chain [chloroplast] + DG backbone [chloroplast]. SLIME reaction, no gene assigned.
- DG backbone + DG backbone + DG backbone => DG backbone in the chloroplast. SLIME reaction, no gene assigned.
- [GL0201] DG(16:1(7Z)_16:0) [chloroplastMembrane] => FA 16:0 chain [chloroplast] + FA 16:1(7Z) chain [chloroplast] + DG backbone [chloroplast]. SLIME reaction, no gene assigned.
- [GL0201] DG(16:1(7Z)/16:1(7Z)) [chloroplastMembrane] => 2 FA 16:1(7Z) chain [chloroplast] + DG backbone [chloroplast]. SLIME reaction, no gene assigned.
- [GL0201] DG(16:1(7Z)_16:2(7Z,10Z)) [chloroplastMembrane] => FA 16:1(7Z) chain [chloroplast] + FA 16:2(7Z,10Z) chain [chloroplast] + DG backbone [chloroplast]. SLIME reaction, no gene assigned.
- [GL0201] DG(16:2(7Z,10Z)/16:2(7Z,10Z)) [chloroplastMembrane] => 2 FA 16:2(7Z,10Z) chain [chloroplast] + DG backbone [chloroplast]. SLIME reaction, no gene assigned.
- [GL0201] DG(16:2(7Z,10Z)/16:3(7Z,10Z,13Z)) [chloroplastMembrane] => FA 16:2(7Z,10Z) chain [chloroplast] + FA 16:3(7Z,10Z,13Z) chain [chloroplast] + DG backbone [chloroplast]. SLIME reaction, no gene assigned.
- [GL0201] DG(18:1(9Z)_18:2(9Z,12Z)) [chloroplastMembrane] => FA 18:1(9Z) chain [chloroplast] + FA 18:2(9Z,12Z) chain [chloroplast] + DG backbone [chloroplast]. SLIME reaction, no gene assigned.
- [GL0201] DG(18:2(9Z,12Z)/18:2(9Z,12Z)) [chloroplastMembrane] => 2 FA 18:2(9Z,12Z) chain [chloroplast] + DG backbone [chloroplast]. SLIME reaction, no gene assigned.
- [GL0201] DG(18:2(9Z,12Z)_18:3(9Z,12Z,15Z)) [chloroplastMembrane] => FA 18:2(9Z,12Z) chain [chloroplast] + FA 18:3(9Z,12Z,15Z) chain [chloroplast] + DG backbone [chloroplast]. SLIME reaction, no gene assigned.
- [GL0201] DG(18:3(9Z,12Z,15Z)/18:3(9Z,12Z,15Z)) [chloroplastMembrane] => 2 FA 18:3(9Z,12Z,15Z) chain [chloroplast] + DG backbone [chloroplast]. SLIME reaction, no gene assigned.
- [GL0201] DG(16:0/18:2(9Z,12Z)), eukaryotic [chloroplastMembrane] => FA 16:0 chain [chloroplast] + FA 18:2(9Z,12Z) chain [chloroplast] + DG backbone [chloroplast]. SLIME reaction, no gene assigned.
- [GL0201] DG(16:0/18:3(9Z,12Z,15Z)), eukaryotic [chloroplastMembrane] => FA 16:0 chain [chloroplast] + FA 18:3(9Z,12Z,15Z) chain [chloroplast] + DG backbone [chloroplast]. SLIME reaction, no gene assigned.
- [GL0201] DG(18:1(9Z)/16:0), prokaryotic [chloroplastMembrane] => FA 16:0 chain [chloroplast] + FA 18:1(9Z) chain [chloroplast] + DG backbone [chloroplast]. SLIME reaction, no gene assigned.
- [GL0201] DG(18:1(9Z)/16:1(7Z)), prokaryotic [chloroplastMembrane] => FA 16:1(7Z) chain [chloroplast] + FA 18:1(9Z) chain [chloroplast] + DG backbone [chloroplast]. SLIME reaction, no gene assigned.
- [GL0201] DG(18:1(9Z)/16:2(7Z,10Z)), prokaryotic [chloroplastMembrane] => FA 16:2(7Z,10Z) chain [chloroplast] + FA 18:1(9Z) chain [chloroplast] + DG backbone [chloroplast]. SLIME reaction, no gene assigned.
- [GL0201] DG(18:2(9Z,12Z)/16:1(7Z)), prokaryotic [chloroplastMembrane] => FA 16:1(7Z) chain [chloroplast] + FA 18:2(9Z,12Z) chain [chloroplast] + DG backbone [chloroplast]. SLIME reaction, no gene assigned.
- [GL0201] DG(18:2(9Z,12Z)/16:2(7Z,10Z)), prokaryotic [chloroplastMembrane] => FA 16:2(7Z,10Z) chain [chloroplast] + FA 18:2(9Z,12Z) chain [chloroplast] + DG backbone [chloroplast]. SLIME reaction, no gene assigned.
- [GL0201] DG(18:2(9Z,12Z)/16:3(7Z,10Z,13Z)), prokaryotic [chloroplastMembrane] => FA 16:3(7Z,10Z,13Z) chain [chloroplast] + FA 18:2(9Z,12Z) chain [chloroplast] + DG backbone [chloroplast]. SLIME reaction, no gene assigned.
- [GL0201] DG(18:3(9Z,12Z,15Z)/16:2(7Z,10Z)), prokaryotic [chloroplastMembrane] => FA 16:2(7Z,10Z) chain [chloroplast] + FA 18:3(9Z,12Z,15Z) chain [chloroplast] + DG backbone [chloroplast]. SLIME reaction, no gene assigned.
- [GL0201] DG(18:3(9Z,12Z,15Z)/16:3(7Z,10Z,13Z)), prokaryotic [chloroplastMembrane] => FA 16:3(7Z,10Z,13Z) chain [chloroplast] + FA 18:3(9Z,12Z,15Z) chain [chloroplast] + DG backbone [chloroplast]. SLIME reaction, no gene assigned.
- [GL0501] DGDG(16:0/16:0) [chloroplastMembrane] => 2 FA 16:0 chain [chloroplast] + DGDG C32 backbone [chloroplast]. SLIME reaction, no gene assigned.
- DGDG C32 backbone + DGDG C34 backbone + DGDG C36 backbone => DGDG backbone in the chloroplast. SLIME reaction, no gene assigned.
- [GL0501] DGDG(16:0_16:1(7Z)) [chloroplastMembrane] => FA 16:0 chain [chloroplast] + FA 16:1(7Z) chain [chloroplast] + DGDG C32 backbone [chloroplast]. SLIME reaction, no gene assigned.
- [GL0501] DGDG(16:1(7Z)/16:1(7Z)) [chloroplastMembrane] => 2 FA 16:1(7Z) chain [chloroplast] + DGDG C32 backbone [chloroplast]. SLIME reaction, no gene assigned.
- [GL0501] DGDG(16:1(7Z)_16:2(7Z,10Z)) [chloroplastMembrane] => FA 16:1(7Z) chain [chloroplast] + FA 16:2(7Z,10Z) chain [chloroplast] + DGDG C32 backbone [chloroplast]. SLIME reaction, no gene assigned.
- [GL0501] DGDG(16:2(7Z,10Z)/16:2(7Z,10Z)) [chloroplastMembrane] => 2 FA 16:2(7Z,10Z) chain [chloroplast] + DGDG C32 backbone [chloroplast]. SLIME reaction, no gene assigned.
- [GL0501] DGDG(16:2(7Z,10Z)/16:3(7Z,10Z,13Z)) [chloroplastMembrane] => FA 16:2(7Z,10Z) chain [chloroplast] + FA 16:3(7Z,10Z,13Z) chain [chloroplast] + DGDG C32 backbone [chloroplast]. SLIME reaction, no gene assigned.
- [GL0501] DGDG(18:1(9Z)_18:2(9Z,12Z)) [chloroplastMembrane] => FA 18:1(9Z) chain [chloroplast] + FA 18:2(9Z,12Z) chain [chloroplast] + DGDG C36 backbone [chloroplast]. SLIME reaction, no gene assigned.
- [GL0501] DGDG(18:2(9Z,12Z)/18:2(9Z,12Z)) [chloroplastMembrane] => 2 FA 18:2(9Z,12Z) chain [chloroplast] + DGDG C36 backbone [chloroplast]. SLIME reaction, no gene assigned.
- [GL0501] DGDG(18:2(9Z,12Z)_18:3(9Z,12Z,15Z)) [chloroplastMembrane] => FA 18:2(9Z,12Z) chain [chloroplast] + FA 18:3(9Z,12Z,15Z) chain [chloroplast] + DGDG C36 backbone [chloroplast]. SLIME reaction, no gene assigned.
- [GL0501] DGDG(18:3(9Z,12Z,15Z)/18:3(9Z,12Z,15Z)) [chloroplastMembrane] => 2 FA 18:3(9Z,12Z,15Z) chain [chloroplast] + DGDG C36 backbone [chloroplast]. SLIME reaction, no gene assigned.
- [GL0501] DGDG(16:0/18:2(9Z,12Z)), eukaryotic [chloroplastMembrane] => FA 16:0 chain [chloroplast] + FA 18:2(9Z,12Z) chain [chloroplast] + DGDG C34 backbone [chloroplast]. SLIME reaction, no gene assigned.
- [GL0501] DGDG(16:0/18:3(9Z,12Z,15Z)), eukaryotic [chloroplastMembrane] => FA 16:0 chain [chloroplast] + FA 18:3(9Z,12Z,15Z) chain [chloroplast] + DGDG C34 backbone [chloroplast]. SLIME reaction, no gene assigned.
- [GL0501] DGDG(18:1(9Z)/16:0), prokaryotic [chloroplastMembrane] => FA 16:0 chain [chloroplast] + FA 18:1(9Z) chain [chloroplast] + DGDG C34 backbone [chloroplast]. SLIME reaction, no gene assigned.
- [GL0501] DGDG(18:1(9Z)/16:1(7Z)), prokaryotic [chloroplastMembrane] => FA 16:1(7Z) chain [chloroplast] + FA 18:1(9Z) chain [chloroplast] + DGDG C34 backbone [chloroplast]. SLIME reaction, no gene assigned.
- [GL0501] DGDG(18:2(9Z,12Z)/16:0), prokaryotic [chloroplastMembrane] => FA 16:0 chain [chloroplast] + FA 18:2(9Z,12Z) chain [chloroplast] + DGDG C34 backbone [chloroplast]. SLIME reaction, no gene assigned.
- [GL0501] DGDG(18:2(9Z,12Z)/16:1(7Z)), prokaryotic [chloroplastMembrane] => FA 16:1(7Z) chain [chloroplast] + FA 18:2(9Z,12Z) chain [chloroplast] + DGDG C34 backbone [chloroplast]. SLIME reaction, no gene assigned.
- [GL0501] DGDG(18:1(9Z)/16:2(7Z,10Z)), prokaryotic [chloroplastMembrane] => FA 16:2(7Z,10Z) chain [chloroplast] + FA 18:1(9Z) chain [chloroplast] + DGDG C34 backbone [chloroplast]. SLIME reaction, no gene assigned.
- [GL0501] DGDG(18:3(9Z,12Z,15Z)/16:0), prokaryotic [chloroplastMembrane] => FA 16:0 chain [chloroplast] + FA 18:3(9Z,12Z,15Z) chain [chloroplast] + DGDG C34 backbone [chloroplast]. SLIME reaction, no gene assigned.
- [GL0501] DGDG(18:2(9Z,12Z)/16:2(7Z,10Z)), prokaryotic [chloroplastMembrane] => FA 16:2(7Z,10Z) chain [chloroplast] + FA 18:2(9Z,12Z) chain [chloroplast] + DGDG C34 backbone [chloroplast]. SLIME reaction, no gene assigned.
- [GL0501] DGDG(18:2(9Z,12Z)/16:3(7Z,10Z,13Z)), prokaryotic [chloroplastMembrane] => FA 16:3(7Z,10Z,13Z) chain [chloroplast] + FA 18:2(9Z,12Z) chain [chloroplast] + DGDG C34 backbone [chloroplast]. SLIME reaction, no gene assigned.
- [GL0501] DGDG(18:3(9Z,12Z,15Z)/16:2(7Z,10Z)), prokaryotic [chloroplastMembrane] => FA 16:2(7Z,10Z) chain [chloroplast] + FA 18:3(9Z,12Z,15Z) chain [chloroplast] + DGDG C34 backbone [chloroplast]. SLIME reaction, no gene assigned.
- [GL0501] DGDG(18:3(9Z,12Z,15Z)/16:3(7Z,10Z,13Z)), prokaryotic [chloroplastMembrane] => FA 16:3(7Z,10Z,13Z) chain [chloroplast] + FA 18:3(9Z,12Z,15Z) chain [chloroplast] + DGDG C34 backbone [chloroplast]. SLIME reaction, no gene assigned.
- [FA0101] FA 16:0 [outerChloroplastEnvelopeMembrane] => FA 16:0 chain [chloroplast] + fatty acid backbone [chloroplast]. SLIME reaction, no gene assigned.
- [FA0101] FA 18:0 [outerChloroplastEnvelopeMembrane] => FA 18:0 chain [chloroplast] + fatty acid backbone [chloroplast]. SLIME reaction, no gene assigned.
- [FA0101] FA 18:1(9Z) [outerChloroplastEnvelopeMembrane] => FA 18:1(9Z) chain [chloroplast] + fatty acid backbone [chloroplast]. SLIME reaction, no gene assigned.
- [GP1005] LPA(16:0/0:0) [chloroplastMembrane] => FA 16:0 chain [chloroplast] + LPA backbone [chloroplast]. SLIME reaction, no gene assigned.
- [GP1005] LPA(18:1(9Z)/0:0), prokaryotic [chloroplastMembrane] => FA 18:1(9Z) chain [chloroplast] + LPA backbone [chloroplast]. SLIME reaction, no gene assigned.
- [GL0501] MGDG(16:0/16:0) [chloroplastMembrane] => 2 FA 16:0 chain [chloroplast] + MGDG C32 backbone [chloroplast]. SLIME reaction, no gene assigned.
- MGDG C32 backbone + MGDG C34 backbone + MGDG C36 backbone => MGDG backbone in the chloroplast. SLIME reaction, no gene assigned.
- [GL0501] MGDG(16:0/16:1(7Z)) [chloroplastMembrane] => FA 16:0 chain [chloroplast] + FA 16:1(7Z) chain [chloroplast] + MGDG C32 backbone [chloroplast]. SLIME reaction, no gene assigned.
- [GL0501] MGDG(16:1(7Z)/16:1(7Z)) [chloroplastMembrane] => 2 FA 16:1(7Z) chain [chloroplast] + MGDG C32 backbone [chloroplast]. SLIME reaction, no gene assigned.
- [GL0501] MGDG(16:0/16:2(7Z,10Z)) [chloroplastMembrane] => FA 16:0 chain [chloroplast] + FA 16:2(7Z,10Z) chain [chloroplast] + MGDG C32 backbone [chloroplast]. SLIME reaction, no gene assigned.
- [GL0501] MGDG(16:1(7Z)/16:2(7Z,10Z)) [chloroplastMembrane] => FA 16:1(7Z) chain [chloroplast] + FA 16:2(7Z,10Z) chain [chloroplast] + MGDG C32 backbone [chloroplast]. SLIME reaction, no gene assigned.
- [GL0501] MGDG(16:0/16:3(7Z,10Z,13Z)) [chloroplastMembrane] => FA 16:0 chain [chloroplast] + FA 16:3(7Z,10Z,13Z) chain [chloroplast] + MGDG C32 backbone [chloroplast]. SLIME reaction, no gene assigned.
- [GL0501] MGDG(16:2(7Z,10Z)/16:2(7Z,10Z)) [chloroplastMembrane] => 2 FA 16:2(7Z,10Z) chain [chloroplast] + MGDG C32 backbone [chloroplast]. SLIME reaction, no gene assigned.
- [GL0501] MGDG(16:2(7Z,10Z)/16:3(7Z,10Z,13Z)) [chloroplastMembrane] => FA 16:2(7Z,10Z) chain [chloroplast] + FA 16:3(7Z,10Z,13Z) chain [chloroplast] + MGDG C32 backbone [chloroplast]. SLIME reaction, no gene assigned.
- [GL0501] MGDG(18:0/18:2(9Z,12Z)) [chloroplastMembrane] => FA 18:0 chain [chloroplast] + FA 18:2(9Z,12Z) chain [chloroplast] + MGDG C36 backbone [chloroplast]. SLIME reaction, no gene assigned.
- [GL0501] MGDG(18:0/18:3(9Z,12Z,15Z)) [chloroplastMembrane] => FA 18:0 chain [chloroplast] + FA 18:3(9Z,12Z,15Z) chain [chloroplast] + MGDG C36 backbone [chloroplast]. SLIME reaction, no gene assigned.
- [GL0501] MGDG(18:1(9Z)/18:2(9Z,12Z)) [chloroplastMembrane] => FA 18:1(9Z) chain [chloroplast] + FA 18:2(9Z,12Z) chain [chloroplast] + MGDG C36 backbone [chloroplast]. SLIME reaction, no gene assigned.
- [GL0501] MGDG(18:1(9Z)/18:3(9Z,12Z,15Z)) [chloroplastMembrane] => FA 18:1(9Z) chain [chloroplast] + FA 18:3(9Z,12Z,15Z) chain [chloroplast] + MGDG C36 backbone [chloroplast]. SLIME reaction, no gene assigned.
- [GL0501] MGDG(18:2(9Z,12Z)/18:2(9Z,12Z)) [chloroplastMembrane] => 2 FA 18:2(9Z,12Z) chain [chloroplast] + MGDG C36 backbone [chloroplast]. SLIME reaction, no gene assigned.
- [GL0501] MGDG(18:2(9Z,12Z)_18:3(9Z,12Z,15Z)) [chloroplastMembrane] => FA 18:2(9Z,12Z) chain [chloroplast] + FA 18:3(9Z,12Z,15Z) chain [chloroplast] + MGDG C36 backbone [chloroplast]. SLIME reaction, no gene assigned.
- [GL0501] MGDG(18:3(9Z,12Z,15Z)/18:3(9Z,12Z,15Z)) [chloroplastMembrane] => 2 FA 18:3(9Z,12Z,15Z) chain [chloroplast] + MGDG C36 backbone [chloroplast]. SLIME reaction, no gene assigned.
- [GL0501] MGDG(16:0/18:2(9Z,12Z)), eukaryotic [chloroplastMembrane] => FA 16:0 chain [chloroplast] + FA 18:2(9Z,12Z) chain [chloroplast] + MGDG C34 backbone [chloroplast]. SLIME reaction, no gene assigned.
- [GL0501] MGDG(16:0/18:3(9Z,12Z,15Z)), eukaryotic [chloroplastMembrane] => FA 16:0 chain [chloroplast] + FA 18:3(9Z,12Z,15Z) chain [chloroplast] + MGDG C34 backbone [chloroplast]. SLIME reaction, no gene assigned.
- [GL0501] MGDG(18:1(9Z)/16:0), prokaryotic [chloroplastMembrane] => FA 16:0 chain [chloroplast] + FA 18:1(9Z) chain [chloroplast] + MGDG C34 backbone [chloroplast]. SLIME reaction, no gene assigned.
- [GL0501] MGDG(18:1(9Z)/16:1(7Z)), prokaryotic [chloroplastMembrane] => FA 16:1(7Z) chain [chloroplast] + FA 18:1(9Z) chain [chloroplast] + MGDG C34 backbone [chloroplast]. SLIME reaction, no gene assigned.
- [GL0501] MGDG(18:0/16:2(7Z,10Z)), prokaryotic [chloroplastMembrane] => FA 16:2(7Z,10Z) chain [chloroplast] + FA 18:0 chain [chloroplast] + MGDG C34 backbone [chloroplast]. SLIME reaction, no gene assigned.
- [GL0501] MGDG(18:2(9Z,12Z)/16:1(7Z)), prokaryotic [chloroplastMembrane] => FA 16:1(7Z) chain [chloroplast] + FA 18:2(9Z,12Z) chain [chloroplast] + MGDG C34 backbone [chloroplast]. SLIME reaction, no gene assigned.
- [GL0501] MGDG(18:1(9Z)/16:2(7Z,10Z)), prokaryotic [chloroplastMembrane] => FA 16:2(7Z,10Z) chain [chloroplast] + FA 18:1(9Z) chain [chloroplast] + MGDG C34 backbone [chloroplast]. SLIME reaction, no gene assigned.
- [GL0501] MGDG(18:0/16:3(7Z,10Z,13Z)), prokaryotic [chloroplastMembrane] => FA 16:3(7Z,10Z,13Z) chain [chloroplast] + FA 18:0 chain [chloroplast] + MGDG C34 backbone [chloroplast]. SLIME reaction, no gene assigned.
- [GL0501] MGDG(18:2(9Z,12Z)/16:2(7Z,10Z)), prokaryotic [chloroplastMembrane] => FA 16:2(7Z,10Z) chain [chloroplast] + FA 18:2(9Z,12Z) chain [chloroplast] + MGDG C34 backbone [chloroplast]. SLIME reaction, no gene assigned.
- [GL0501] MGDG(18:1(9Z)/16:3(7Z,10Z,13Z)), prokaryotic [chloroplastMembrane] => FA 16:3(7Z,10Z,13Z) chain [chloroplast] + FA 18:1(9Z) chain [chloroplast] + MGDG C34 backbone [chloroplast]. SLIME reaction, no gene assigned.
- [GL0501] MGDG(18:2(9Z,12Z)/16:3(7Z,10Z,13Z)), prokaryotic [chloroplastMembrane] => FA 16:3(7Z,10Z,13Z) chain [chloroplast] + FA 18:2(9Z,12Z) chain [chloroplast] + MGDG C34 backbone [chloroplast]. SLIME reaction, no gene assigned.
- [GL0501] MGDG(18:3(9Z,12Z,15Z)/16:2(7Z,10Z)), prokaryotic [chloroplastMembrane] => FA 16:2(7Z,10Z) chain [chloroplast] + FA 18:3(9Z,12Z,15Z) chain [chloroplast] + MGDG C34 backbone [chloroplast]. SLIME reaction, no gene assigned.
- [GL0501] MGDG(18:3(9Z,12Z,15Z)/16:3(7Z,10Z,13Z)), prokaryotic [chloroplastMembrane] => FA 16:3(7Z,10Z,13Z) chain [chloroplast] + FA 18:3(9Z,12Z,15Z) chain [chloroplast] + MGDG C34 backbone [chloroplast]. SLIME reaction, no gene assigned.
- [GL0401] MGMG(0:0/16:2(7Z,10Z)) => FA 16:2(7Z,10Z) chain + MGMG backbone in the chloroplast. SLIME reaction, no gene assigned.
- [GL0401] MGMG(0:0/16:3(7Z,10Z,13Z)) => FA 16:3(7Z,10Z,13Z) chain + MGMG backbone in the chloroplast. SLIME reaction, no gene assigned.
- [GL0401] MGMG(0:0/18:2(9Z,12Z)) => FA 18:2(9Z,12Z) chain + MGMG backbone in the chloroplast. SLIME reaction, no gene assigned.
- [GL0401] MGMG(0:0/18:3(9Z,12Z,15Z)) => FA 18:3(9Z,12Z,15Z) chain + MGMG backbone in the chloroplast. SLIME reaction, no gene assigned.
- [GP1001] PA(16:0/16:0) [chloroplastMembrane] => 2 FA 16:0 chain [chloroplast] + PA backbone [chloroplast]. SLIME reaction, no gene assigned.
- [GP1001] PA(18:1(9Z)_18:2(9Z,12Z)) [chloroplastMembrane] => FA 18:1(9Z) chain [chloroplast] + FA 18:2(9Z,12Z) chain [chloroplast] + PA backbone [chloroplast]. SLIME reaction, no gene assigned.
- [GP1001] PA(18:2(9Z,12Z)/18:2(9Z,12Z)) [chloroplastMembrane] => 2 FA 18:2(9Z,12Z) chain [chloroplast] + PA backbone [chloroplast]. SLIME reaction, no gene assigned.